L-asparagine biosynthesis III (tRNA-dependent) in an organism or community that the file does not name
Subsystem of Fischerella-sp-NIES-3754 (paromita98/RECONSTRUCTION-OF-GENOME-SCALE-METABOLIC-MODEL), a genome-scale metabolic model of an organism or community that the file does not name. It holds 5 reactions and 8 genes.

reaction | equation | compartment | EC | gene rule | PMID
L-Glutamine amidohydrolase | H2O + L-Glutamine → NH3 + L-Glutamate | cytosol | 3.5.1.38, 3.5.1.2 | NZ_AP017305_1_1555660_1555043 and NZ_AP017305_1_4160757_4161434 | -
D-Glutamine amidohydrolase | H2O + D-Glutamine → NH3 + D-Glutamate | cytosol | 3.5.1.38, 3.5.1.2 | NZ_AP017305_1_1555660_1555043 and NZ_AP017305_1_4160757_4161434 | -
L-Aspartate:tRNA(Asp) ligase (AMP-forming) | ATP + L-Aspartate + tRNA(Asp) ⇌ PPi + H+ + AMP + L-Aspartyl-tRNA(Asp) | cytosol | 6.1.1.23 | NZ_AP017305_1_985827_987587 | -
L-Aspartate:tRNAAsn ligase (AMP-forming) | ATP + L-Aspartate + tRNA(Asn) → PPi + H+ + AMP + Asp-tRNA(Asn) | cytosol | 6.1.1.23 | NZ_AP017305_1_985827_987587 | -
asparaginyl-tRNA synthase (glutamine-hydrolysing) | 2 H2O + ATP + L-Glutamine + Asp-tRNA(Asn) → Phosphate + 2 H+ + ADP + L-Glutamate + L-Asparagine + tRNA(Asn) | cytosol | 6.3.5.6 | NZ_AP017305_1_2851591_2853063 and (NZ_AP017305_1_3139774_3138332 or NZ_AP017305_1_4007109_4008437 or NZ_AP017305_1_4846421_4845039 or NZ_AP017305_1_804964_806412) | -